Organism: Saccharomyces cerevisiae
Category: Metabolite Pathway / Metabolic

Description
The biosynthesis of cardiolipin (CL) begins in the endoplasmic reticulum. Glycerone phosphate interacts with an NADPH resulting in the release of NADP and glycerol 3-phosphate. Glycerol 3-phosphate reacts with glycerol-3-phosphate O-acyltransferase resulting in the release of 1-acyl-sn-glycerol 3-phosphate (lysophosphatidic acid or LysoPA). The resulting compound reacts with an acyl-CoA via lysophosphatidate acyltransferase, resulting in the release of a phosphatidic acid (PA or 1,2-diacyl-sn-glycerol 3-phosphate). Phosphatidic acid is transported to the mitochondrial outer membrane. Once in, it gets transported into the mitochondrial inner membrane. The phosphatidic acid reacts with cytidine triphosphate through a phosphatidate cytidyltransferase resulting in the release of a CDP-diacylglycerol (CDP-DG). The resulting compound reacts with a glycerol 3-phosphate through a CDP-diacylglycerol-glycerol-3-phosphate 3-phosphatidyltransferase resulting in the release of cytidine monophosphate and phosphatidylglycerophosphate (PGP). PGP reacts with phosphatidylglycerophosphatase GEP4 resulting in the release of phosphatidylglycerol (PG). PG reacts with a CDP-DG through a cardiolipin synthase resulting in the release of CL and cytidine monophosphate. Cardiolipin remodelling begins with the removal of an acyl chain to form 1-monolysocardiolipin (1-MLCL) via the lipase Cld1p. This is followed by the enzyme Taz1p transferring an acyl chain from a phospholipid (e.g. phosphatidylcholine) to reform cardiolipin.

Steps
1. Hydrogen Ion + Glycerone phosphate + NADPH => NADP + Glycerol 3-phosphate
2. (2E)-Hexadecenoyl-CoA + Glycerol 3-phosphate => Coenzyme A + 1-palmitoylglycerol 3-phosphate; enzyme: Glycerol-3-phosphate O-acyltransferase (GPT2, SCT1)
3. Palmityl-CoA + 1-palmitoylglycerol 3-phosphate => Coenzyme A + PA(14:0/15:1(11Z)); enzyme: oleoyl-CoA: lysophosphatidate acyltransferase (LOA1, ALE1, TGL4, SLC1, TGL5)
4. Transport: PA(14:0/15:1(11Z)) [Mitochondrial Outer Membrane] => PA(14:0/15:1(11Z)) [Inner Membrane]; transporter: Ups1/Mdm35p heterodimer (UPS1, MDM35)
5. Transport: PA(14:0/15:1(11Z)) [Endoplasmic Reticulum] => PA(14:0/15:1(11Z)) [Mitochondrial Outer Membrane]; transporter: ERMES COMPLEX (MMM1, MDM12, MDM10, MDM34)
6. Cytidine triphosphate + PA(14:0/15:1(11Z)) + Hydrogen Ion => CDP-DG(14:0/15:1(11Z)) + Pyrophosphate; enzyme: Phosphatidate cytidylyltransferase (CDS1, TAM41); EC 2.7.7.41
7. CDP-DG(14:0/15:1(11Z)) + Glycerol 3-phosphate => Cytidine monophosphate + PGP(16:0/16:0) + Hydrogen Ion; enzyme: CDP-diacylglycerol--glycerol-3-phosphate 3-phosphatidyltransferase (PGS1); EC 2.7.8.5
8. Water + PGP(16:0/16:0) => PG(16:0/16:0) + Phosphate; enzyme: Phosphatidylglycerophosphatase GEP4, mitochondrial (GEP4); EC 3.1.3.27
9. PG(16:0/16:0) + CDP-DG(20:0/23:1(11Z)) => Cytidine monophosphate + Hydrogen Ion + CL(14:0/15:1(11Z)/20:0/23:1(11Z)); enzyme: Cardiolipin synthase (CMP-forming) (CRD1); EC 2.7.8.41
10. CL(14:0/15:1(11Z)/20:0/23:1(11Z)) => CL(14:0/15:1(11Z)/20:0/23:1(11Z)) (the change is not specified)
11. CL(14:0/15:1(11Z)/20:0/23:1(11Z)) => 1-MLCL(0:0/16:0/16:0/16:0); enzyme: lipase Cldp1 (CENPK1137D_3078)
12. 1-MLCL(0:0/16:0/16:0/16:0) => 2-MLCL(16:0/16:0/16:0/0:0)
13. 2-MLCL(16:0/16:0/16:0/0:0) => 2-MLCL(16:0/16:0/16:0/0:0) (the change is not specified)
14. 2-MLCL(16:0/16:0/16:0/0:0) => CL(14:0/15:1(11Z)/20:0/23:1(11Z)); enzyme: transacylase Taz1p (CENPK1137D_1833)

Proteins
Glycerol-3-phosphate O-acyltransferase 2 (GPT2, P36148); Glycerol-3-phosphate O-acyltransferase 1 (SCT1, P32784); acyl-CoA:lyso-phospholipid acyltransferase (ALE1, Q08548); Probable 1-acyl-sn-glycerol-3-phosphate acyltransferase (SLC1, P33333); Lipase 4 (TGL4, P36165); Lysophosphatidic acid:oleoyl-CoA acyltransferase 1 (LOA1, Q06508); Lipase 5 (TGL5, Q12043); CDP-diacylglycerol--glycerol-3-phosphate 3-phosphatidyltransferase (PGS1, P25578); Phosphatidate cytidylyltransferase, mitochondrial (TAM41, P53230); Phosphatidylglycerophosphatase GEP4, mitochondrial (GEP4, P38812); Protein UPS1, mitochondrial (UPS1, Q05776); Mitochondrial distribution and morphology protein 34 (MDM34, P53083); Phosphatidate cytidylyltransferase (CDS1, P38221); Mitochondrial distribution and morphology protein 35 (MDM35, O60200); Maintenance of mitochondrial morphology protein 1 (MMM1, P41800); Mitochondrial distribution and morphology protein 10 (MDM10, P18409); Mitochondrial distribution and morphology protein 12 (MDM12, Q92328); Cardiolipin synthase (CMP-forming) (CRD1, Q07560); lipase Cldp1 (CENPK1137D_3078, N1P9W4); transacylase Taz1p (CENPK1137D_1833, N1NWI7)

Metabolites
(2E)-Hexadecenoyl-CoA; 1-MLCL(0:0/16:0/16:0/16:0); 1-palmitoylglycerol 3-phosphate; 2-MLCL(16:0/16:0/16:0/0:0); CDP-DG(14:0/15:1(11Z)); CDP-DG(20:0/23:1(11Z)); CL(14:0/15:1(11Z)/20:0/23:1(11Z)); Coenzyme A; Cytidine monophosphate; Cytidine triphosphate; Glycerol 3-phosphate; Glycerone phosphate; Hydrogen Ion; NADP; NADPH; PA(14:0/15:1(11Z)); PG(16:0/16:0); PGP(16:0/16:0); Palmityl-CoA; Phosphate; Pyrophosphate; Water

References
PMID 8196651, PMID 7961476, PMID 15210723, PMID 7476212, PMID 8789261, PMID 9169874, PMID 11544256, PMID 8196765, PMID 24374639, PMID 7608137, PMID 1332308, PMID 8972579, PMID 8203164

Pathway: Cardiolipin Biosynthesis CL(14:0/15:1(11Z)/20:0/23:1(11Z)) (SMP0008004, PW008862)